cerevisiaeMod1a (notblank/Sacaromises-B-and-C): genome-scale metabolic model of Saccharomyces cerevisiae S288C
File cerevisiaeMod1a.xml in the GitHub repository notblank/Sacaromises-B-and-C.

The model has 1583 reactions, 1230 metabolites and 909 genes. Metabolites by compartment: cytosol 636, mitochondria 241, extracellular space 164, peroxisome/glyoxysome 80, nucleus 40, endoplasmic reticulum 28, vacuole 24, golgi apparatus 17.
The model file names no subsystems; reactions are grouped by the subsystem or pathway that their identifiers have in BiGG, VMH, KEGG or MetaCyc, so a group may be only a fragment of its pathway.

Subsystems (reactions, genes):
- Exchange and demand reactions: 165, 0
- Transport, extracellular: 129, 94
- Transport, Mitochondrial: 119, 21
- Nucleotide Salvage Pathway: 94, 39
- Sphingolipid metabolism: 63, 21
- Cofactor and Prosthetic Group Biosynthesis: 63, 50
- Transport, Peroxisomal: 43, 4
- Alternate Carbon Metabolism: 39, 58
- Arginine and proline metabolism: 39, 28
- Fatty Acid Degradation: 35, 10
- Phospholipid Biosynthesis: 34, 32
- tRNA charging: 33, 35
- Sterol Metabolism: 33, 22
- Transport: 29, 28
- Purine and Pyrimidine Biosynthesis: 29, 31
- Tyrosine, Tryptophan, and Phenylalanine Metabolism: 29, 27
- Transport, Nuclear: 28, 0
- Fatty Acid Metabolism: 27, 22
- Complex Alcohol Metabolism: 26, 18
- Transport, Vacuolar: 26, 10
- Fatty acid biosynthesis: 24, 12
- Valine, leucine, and isoleucine metabolism: 20, 12
- Folate Metabolism: 20, 17
- Threonine and Lysine Metabolism: 19, 14
- Pyruvate metabolism: 19, 23
- Citric Acid Cycle: 17, 25
- Glycolysis / Gluconeogenesis: 17, 31
- Transport, Endoplasmic Reticular: 16, 0
- Methionine Metabolism: 16, 15
- Oxidative Phosphorylation: 13, 73
- Histidine metabolism: 12, 14
- Glutamate metabolism: 12, 15
- Pentose phosphate pathway: 12, 17
- Glycine and Serine Metabolism: 11, 14
- Tryptophan metabolism: 10, 9
- Pantothenate and CoA biosynthesis: 10, 7
- NAD Biosynthesis: 10, 9
- Quinone Biosynthesis: 9, 9
- Thiamine metabolism: 9, 2
- Cell Envelope Biosynthesis: 9, 9
- Anaplerotic Reactions: 8, 8
- Glycerolipid metabolism: 8, 13
- Galactose metabolism: 8, 4
- Other Amino Acid Metabolism: 7, 9
- Cysteine Metabolism: 7, 9
- Glycine, serine and threonine metabolism: 7, 6
- Glycoprotein Metabolism: 7, 16
- Sterol Biosynthesis: 7, 5
- Inositol phosphate metabolism: 7, 3
- Reactions with no subsystem: 6, 9
- Tyrosine metabolism: 6, 2
- Riboflavin metabolism: 6, 6
- Alanine and Aspartate Metabolism: 6, 7
- Glycerophospholipid metabolism: 6, 6
- Transport, Golgi Apparatus: 6, 2
- Fatty acid elongation: 6, 4
- Fructose and mannose metabolism: 6, 7
- Phospholipid Metabolism: 6, 6
- Ubiquinone Biosynthesis: 5, 0
- Methylglyoxal Metabolism: 5, 4
- Urea cycle/amino group metabolism: 5, 5
- Nucleotides: 5, 6
- Nitrogen metabolism: 5, 6
- Cholesterol metabolism: 5, 5
- Heme Biosynthesis: 4, 2
- Membrane Lipid Metabolism: 4, 4
- Fatty acid activation: 4, 3
- NAD Metabolism: 4, 2
- Starch and sucrose metabolism: 3, 10
- Purine metabolism: 3, 3
- Porphyrin and chlorophyll metabolism: 3, 5
- Aminosugars metabolism: 2, 2
- Arabinose Metabolism: 2, 2
- Pentose and glucuronate interconversions: 2, 2
- Biomass and maintenance functions: 2, 0
- Butanoate metabolism: 2, 1
- Proline Metabolism: 2, 1
- GlycolysisGluconeogenesis: 2, 4
- Glutathione metabolism: 2, 6
- Propanoate metabolism: 1, 0
- Transport of unknown mechanism: 1, 0
- Lysine metabolism: 1, 0
- Fatty acid synthesis: 1, 1
- IMP Biosynthesis: 1, 1
- Asparagine metabolism: 1, 4
- Biotin metabolism: 1, 1
- Steroid biosynthesis: 1, 1
- ROS Detoxification: 1, 1
- Carnitine shuttle: 1, 2
- Nucleotide Metabolism: 1, 2
- Pyrimidine metabolism: 1, 1
- Methane metabolism: 1, 3
- Terpenoid backbone biosynthesis: 1, 0
- --: 1, 0
- C5-Branched dibasic acid metabolism: 1, 2
- Nicotinate and nicotinamide metabolism: 1, 1
- TCA cycle: 1, 2
- Aromatic Compounds Degradation, Phenylacetyl CoA Catabolom: 1, 4
- Vitamin B6 metabolism: 1, 1
- Pyridoxine Metabolism: 1, 1
- D-Alanine metabolism: 1, 0
- Cofactor and Prosthetic Group Metabolism: 1, 3
- Xylose Metabolism: 1, 1

Biomass reaction Biomass SC5 notrace: 1.1348 1 3 beta D Glucan + 0.4588 L-Alanine + 0.046 AMP + 0.1607 L-Arginine + 0.1017 L-Asparagine + 0.2975 L-Aspartate + 59.276 ATP + 0.0447 CMP + 0.0066 L-Cysteine + 0.0036 DAMP + 0.0024 DCMP + 0.0024 DGMP + 0.0036 DTMP + 0.0007 Ergosterol + 0.1054 L-Glutamine + 0.3018 L-Glutamate + 0.2904 Glycine + 0.5185 Glycogen + 0.046 GMP + 59.276 H2O + 0.0663 L-Histidine + 0.1927 L-Isoleucine + 0.2964 L-Leucine + 0.2862 L-Lysine + 0.8079 Mannan + 0.0507 L-Methionine + 6e-06 Phosphatidate yeast specific + 6e-05 Phosphatidylcholine yeast specific + 4.5e-05 Phosphatidylethanolamine yeast specific + 0.1339 L-Phenylalanine + 0.1647 L-Proline + 1.7e-05 Phosphatidylserine yeast specific + 5.3e-05 Phosphatidyl 1D myo inositol yeast specific + 0.00099 Riboflavin + 0.1854 L-Serine + 0.02 Sulfate + 0.1914 L-Threonine + 0.0234 Trehalose + 6.6e-05 Triglyceride yeast specific + 0.0284 L-Tryptophan + 0.102 L-Tyrosine + 0.0599 UMP + 0.2646 L-Valine + 0.0015 Zymosterol => 59.276 ADP + 58.7 H+ + 59.305 Phosphate